Unassigned in Staphylococcus aureus M0539
Subsystem of AGORA2 Staphylococcus aureus M0539, a genome-scale metabolic model of Staphylococcus aureus M0539, version 2.01. It holds 5 reactions and 4 genes.

reaction | equation | compartment | EC | gene rule | PMID
Propanoate:CoA ligase (AMP-forming) irreversible | ATP + H+ + Propionate => Propinol adenylate + Diphosphate | cytosol | - | U1S_RS12395 | -
Propinol Adenylate:Coa Ligase (AMP-Forming) Ec:6.2.1.17 Ec:6.2.1.1 | Propinol adenylate + CoA <=> AMP + H+ + Propanoyl-CoA | cytosol | 6.2.1.17 | U1S_RS12395 | -
ATP:(R)-Glycerate 3-Phosphotransferase Ec:2.7.1.31 | ATP + D-glycerate => 3-Phospho-D-glycerate + ADP + H+ | cytosol | 2.7.1.31 | U1S_RS16135 or U1S_RS06620 | -
Isocitrate:NADP+ Oxidoreductase (Decarboxylating) Ec:1.1.1.42 | Isocitrate + NADP+ <=> oxalatosuccinate(3-) + H+ + NADPH | cytosol | 1.1.1.42 | U1S_RS12205 | -
Oxalosuccinate:NADP+ Oxidoreductase (Decarboxylating) Ec:1.1.1.42 | oxalatosuccinate(3-) + H+ => 2-Oxoglutarate + CO2 | cytosol | 1.1.1.42 | U1S_RS12205 | -